One subsystem of AUG15_reduced_model_CF_WT_P4_Bio143 (LewisLabUCSD/iCHO3K), a genome-scale metabolic model of an organism or community that the file does not name: 27 reactions and 30 genes.

1. adenosylmethionine decarboxylase, EC 4.1.1.50
   H+ + s-adenosyl-l-methionine -> s-adenosylmethioninamine + co2  (cytosol)
   Genes: Amd1 or LOC100769515

2. L-Ornithine Carboxy-Lyase (Putrescine-Forming)
   H+ + ornithine -> co2 + putrescine  (extracellular space)
   Genes: Odc1

3. 5'-methylthioadenosine phosphorylase, EC 2.4.2.28
   phosphate + 5-methylthioadenosine -> 5-methylthio-5-deoxy-d-ribose 1-phosphate + adenine  (cytosol)
   Genes: Mtap

4. 5-methylthioribose-1-phosphate isomerase, EC 5.3.1.23
   5-methylthio-5-deoxy-d-ribose 1-phosphate <-> 5-methylthio-5-deoxy-d-ribulose 1-phosphate  (cytosol)
   Genes: Mri1

5. 5-Methylthio-5-deoxy-D-ribulose 1-phosphate dehydratase, EC 4.2.1.109
   5-methylthio-5-deoxy-d-ribulose 1-phosphate -> h2o + 2,3-diketo-5-methylthio-1-phosphopentane  (cytosol)
   Genes: Apip

6. Enolase-phosphatase E1, EC 3.1.3.77
   h2o + 2,3-diketo-5-methylthio-1-phosphopentane -> H+ + 1,2-dihydroxy-5-(methylthio)pent-1-en-3-one + phosphate  (cytosol)
   Genes: Enoph1

7. 1;2-dihydroxy-3-keto-5-methylthiopentene dioxygenase, EC 1.13.11.54
   o2 + 1,2-dihydroxy-5-(methylthio)pent-1-en-3-one -> H+ + 2-keto-4-methylthiobutyrate + formate  (cytosol)
   Genes: Adi1 or LOC100754671

8. 2-keto-4-methylthiobutyrate transamination
   2 H+ + l-glutamine + 2-keto-4-methylthiobutyrate -> l-glutamate(1-) + l-methionine  (cytosol)

9. Nitric Oxide Synthase (NO forming), EC 1.14.13.39
   2 o2 + NADPH + 2 n-(omega)-hydroxyarginine -> 2 l-citrulline + H+ + 2 h2o + NADP+ + 2 nitric oxide  (cytosol)
   Genes: Nos1 or Nos2 or Nos3

10. Putrescine:oxygen oxidoreductase (deaminating), EC 1.4.3.10, 1.4.3.22, 1.4.3.6
   h2o + o2 + putrescine -> ammonium + hydrogen peroxide + 4-aminobutanal  (cytosol)
   Genes: LOC100771382 or Aoc3 or Aoc2 or LOC100763954

11. Spermine oxidase
   h2o + o2 + spermine c10h30n4 -> hydrogen peroxide + spermidine + beta-aminopropion aldehyde  (cytosol)
   Genes: Smox

12. Spermidine acetyltransferase
   acetyl-coa + spermidine -> H+ + CoA + n1-acetylspermidine  (cytosol)
   Genes: Sat2 or Sat1

13. 2-dehydro-3-deoxy-phosphogluconate aldolase, mitochondrial, EC 4.1.3.16, 4.1.3.42
   4 hydroxy 2 oxoglutarate c5h4o6 <-> glyoxylate + pyruvate  (mitochondrion)
   Genes: Hoga1

14. L-erythro-4-Hydroxyglutamate:2-oxoglutarate aminotransferase 2, mitochondrial
   oxaloacetate + l erythro 4 hydroxyglutamate c5h8no5 -> l-aspartate(1-) + 4 hydroxy 2 oxoglutarate c5h4o6  (mitochondrion)
   Genes: Got2

15. L-erythro-4-Hydroxyglutamate:2-oxoglutarate aminotransferase, mitochondrial, EC 2.6.1.23
   2-oxoglutarate + l erythro 4 hydroxyglutamate c5h8no5 -> l-glutamate(1-) + 4 hydroxy 2 oxoglutarate c5h4o6  (mitochondrion)
   Genes: Got2

16. L-Proline, 2-Oxoglutarate:Oxygen Oxidoreductase (4-Hydroxylating)
   o2 + 2-oxoglutarate + l-proline -> co2 + trans 4 hydroxy l proline c5h9no3 + succinate  (cytosol)
   Genes: P4ha2 or P4ha1 or P4ha3

17. trans-4-Hydroxy-L-proline:NAD+ 5-oxidoreductase Arginine and proline metabolism EC:1.5.1.2
   NAD+ + trans 4 hydroxy l proline c5h9no3 <-> 2 H+ + NADH + l 1 pyrroline 3 hydroxy 5 carboxylate c5h6no3  (cytosol)
   Genes: Pycr2 or Pycr1

18. trans-4-Hydroxy-L-proline:NADP+ 5-oxidoreductase Arginine and proline metabolism EC:1.5.1.2
   NADP+ + trans 4 hydroxy l proline c5h9no3 <-> 2 H+ + l 1 pyrroline 3 hydroxy 5 carboxylate c5h6no3 + NADPH  (cytosol)
   Genes: Pycr2 or Pycr1

19. L-Proline, 2-Oxoglutarate:Oxygen Oxidoreductase (4-Hydroxylating)
   2-oxoglutarate + o2 + l-proline -> co2 + trans 4 hydroxy l proline c5h9no3 + succinate  (mitochondrion)
   Genes: P4ha2 or P4ha1 or P4ha3

20. trans-4-Hydroxy-L-proline:NAD+ 5-oxidoreductase Arginine and proline metabolism EC:1.5.1.2, EC 1.5.1.12
   NAD+ + trans 4 hydroxy l proline c5h9no3 <-> 2 H+ + NADH + l 1 pyrroline 3 hydroxy 5 carboxylate c5h6no3  (mitochondrion)
   Genes: Pycr1 or Pycr2

21. trans-4-Hydroxy-L-proline:NAD+ 5-oxidoreductase Arginine and proline metabolism EC:1.5.1.2, EC 1.5.1.12
   trans 4 hydroxy l proline c5h9no3 + NADP+ <-> 2 H+ + l 1 pyrroline 3 hydroxy 5 carboxylate c5h6no3 + NADPH  (mitochondrion)
   Genes: Pycr1 or Pycr2

22. L-1-Pyrroline-3-hydroxy-5-carboxylate:NADP+ oxidoreductase Arginine and proline metabolism EC:1.5.1.12, EC 1.2.1.88
   2 h2o + l 1 pyrroline 3 hydroxy 5 carboxylate c5h6no3 + NADP+ <-> H+ + l erythro 4 hydroxyglutamate c5h8no5 + NADPH  (mitochondrion)
   Genes: Aldh4a1

23. pyrroline-5-carboxylate reductase, EC 1.5.1.2
   2 H+ + 1-pyrroline-5-carboxylate + NADPH -> NADP+ + l-proline  (cytosol)
   Genes: Pycr2 or Pycr3

24. Proline dehydrogenase, EC 1.5.-.-, 1.5.99.8
   l-proline + FAD -> H+ + 1-pyrroline-5-carboxylate + FADH2  (cytosol)
   Genes: Prodh2

25. pyrroline-5-carboxylate reductase (m), EC 1.5.1.2
   2 H+ + NADPH + 1-pyrroline-5-carboxylate -> l-proline + NADP+  (mitochondrion)
   Genes: Pycr1 or Pycr2

26. Proline dehydrogenase (m), EC 1.5.-.-, 1.5.99.8
   l-proline + FAD -> H+ + 1-pyrroline-5-carboxylate + FADH2  (mitochondrion)
   Genes: Prodh or Prodh2

27. pyrroline-5-carboxylate reductase (m), EC 1.5.1.2, 1.5.99.8
   2 H+ + NADH + 1-pyrroline-5-carboxylate -> NAD+ + l-proline  (mitochondrion)
   Genes: Pycr1 or Pycr2

Subsystem: ARGININE AND PROLINE METABOLISM